Purine catabolism in Bacillus amyloliquefaciens DSM7
Subsystem of AGORA2 Bacillus amyloliquefaciens DSM7, a genome-scale metabolic model of Bacillus amyloliquefaciens DSM7, version 2.01. It holds 12 reactions and 12 genes.

1. 5aizc decarboxylase, EC 4.1.1.21
   5-amino-1-(5-phospho-D-ribosyl)imidazole-4-carboxylate + proton -> 5-amino-1-(5-phospho-D-ribosyl)imidazole + Carbon dioxide  (cytosol)
   Genes: ((g.2986.peg.3698) and (g.2986.peg.3264)) or ((g.2986.peg.3698)) or ((g.2986.peg.3264))
   MetaNetX MNXR81638

2. allantoinase, EC 3.5.2.5
   Allantoin + Water -> allantoate + proton  (cytosol)
   Genes: g.2986.peg.2543
   MetaNetX MNXR81659

3. allantoate amidinohydrolase decarboxylating, EC 3.5.3.9
   allantoate + Water + 2 proton -> Carbon dioxide + Ammonium + Ureidoglycine  (cytosol)
   Genes: g.2986.peg.2128
   MetaNetX MNXR81780

4. Ureidoglycine aminohydrolase, EC 3.5.3.26
   Water + Ureidoglycine <-> Ammonium + (-)-Ureidoglycolate  (cytosol)
   Genes: g.2986.peg.2128
   MetaNetX MNXR84385

5. 5-Nucleotidase (IMP), EC 3.1.3.5, 3.1.3.99
   Water + IMP -> Inosine + hydrogenphosphate  (cytosol)
   Genes: g.2986.peg.3777
   Rhea 27721; KEGG R01126; MetaNetX MNXR102030

6. Purine-Nucleoside Phosphorylase (Inosine), EC 2.4.2.1, 2.4.2.15
   Inosine + hydrogenphosphate <-> Hypoxanthine + alpha-D-Ribose 1-phosphate  (cytosol)
   Genes: g.2986.peg.1663 or g.2986.peg.1325 or g.2986.peg.808
   Rhea 27649; KEGG R01863; MetaNetX MNXR103347

7. Purine-Nucleoside Phosphorylase (Deoxyinosine), EC 2.4.2.1, 2.4.2.4
   Deoxyinosine + hydrogenphosphate <-> 2-Deoxy-D-ribose 1-phosphate + Hypoxanthine  (cytosol)
   Genes: g.2986.peg.808 or g.2986.peg.1663 or g.2986.peg.1325
   Rhea 27753; KEGG R02748; MetaNetX MNXR103348

8. Purine-Nucleoside Phosphorylase (Deoxyadenosine), EC 2.4.2.1
   2-deoxyadenosine + hydrogenphosphate <-> 2-Deoxy-D-ribose 1-phosphate + Adenine  (cytosol)
   Genes: g.2986.peg.808 or g.2986.peg.1325 or g.2986.peg.1663
   Rhea 27745; KEGG R02557; MetaNetX MNXR103344

9. Purine-Nucleoside Phosphorylase (Deoxyguanosine), EC 2.4.2.1, 2.4.2.4
   Deoxyguanosine + hydrogenphosphate <-> 2-Deoxy-D-ribose 1-phosphate + Guanine  (cytosol)
   Genes: g.2986.peg.1663 or g.2986.peg.1325 or g.2986.peg.808
   Rhea 27741; KEGG R01969; MetaNetX MNXR103346

10. Purine-Nucleoside Phosphorylase (Guanosine), EC 2.4.2.1, 2.4.2.15
   Guanosine + hydrogenphosphate <-> Guanine + alpha-D-Ribose 1-phosphate  (cytosol)
   Genes: g.2986.peg.808 or g.2986.peg.1663 or g.2986.peg.1325
   Rhea 13236; KEGG R02147; MetaNetX MNXR103345

11. xanthine phosphoribosyltransferase, EC 2.4.2.22, 2.4.2.8
   5-Phospho-alpha-D-ribose 1-diphosphate + Xanthine -> Diphosphate + Xanthosine 5-phosphate  (cytosol)
   Genes: 692420.6.2277.peg
   KEGG R02142; MetaNetX MNXR105243

12. Xanthine:NAD+ Oxidoreductase, EC 1.17.1.4
   Water + Nicotinamide adenine dinucleotide + Xanthine -> proton + Nicotinamide adenine dinucleotide - reduced + Urate  (cytosol)
   Genes: (g.2986.peg.3326) and (g.2986.peg.3200) and (g.2986.peg.3633)
   MetaNetX MNXR5348